Glycolysis / Gluconeogenesis in Petroclostridium xylanilyticum
Subsystem of 1792311.0 (lanl/friendlyNets), a genome-scale metabolic model of Petroclostridium xylanilyticum. It holds 12 reactions and 26 genes.
The model file names no subsystems; reactions are grouped by the subsystem or pathway that their identifiers have in BiGG, VMH, KEGG or MetaCyc, so a group may be only a fragment of its pathway.

- NAD + Phosphate + Glyceraldehyde3-phosphate ⇌ 1,3-Bisphospho-D-glycerate + NADH + H+ in the cytosol. D-Glyceraldehyde-3-phosphate:NAD+ oxidoreductase(phosphorylating) (EC 1.2.1.12, 1.2.1.59), encoded by WP_094545713.1 or WP_094550834.1.
- ATP + 3-Phosphoglycerate ⇌ ADP + 1,3-Bisphospho-D-glycerate in the cytosol. ATP:3-phospho-D-glycerate 1-phosphotransferase (EC 2.7.2.3), encoded by WP_094546004.1.
- Oxaloacetate + GTP → CO2 + GDP + Phosphoenolpyruvate in the cytosol. GTP:oxaloacetate carboxy-lyase (adding GTP;phosphoenolpyruvate-forming) (EC 4.1.1.32), encoded by WP_094550928.1.
- 2-Phospho-D-glycerate ⇌ H2O + Phosphoenolpyruvate in the cytosol. 2-phospho-D-glycerate hydro-lyase (phosphoenolpyruvate-forming) (EC 4.2.1.11), encoded by WP_094545716.1.
- beta-D-Glucose 6-phosphate ⇌ D-fructose-6-phosphate in the cytosol. beta-D-Glucose 6-phosphate ketol-isomerase (EC 5.3.1.9), encoded by WP_094551900.1 or WP_242965026.1.
- NAD + L-Lactate ⇌ NADH + Pyruvate + H+ in the cytosol. (S)-Lactate:NAD+ oxidoreductase (EC 1.1.1.27), encoded by WP_094546555.1.
- ATP + Pyruvate → Phosphoenolpyruvate + ADP + H+ in the cytosol. ATP:pyruvate 2-O-phosphotransferase (EC 2.7.1.40), encoded by WP_094547777.1.
- Pyruvate + TPP + H+ → 2-Hydroxyethyl-ThPP + CO2 in the cytosol. pyruvate:thiamin diphosphate acetaldehydetransferase (decarboxylating) (EC 1.2.4.1, 2.2.1.6, 4.1.1.1), encoded by WP_094551219.1 and (WP_094548758.1 or WP_094551221.1).
- CoA + Pyruvate + 2 Oxidizedferredoxin → CO2 + Acetyl-CoA + H+ + 2 Reducedferredoxin in the cytosol. pyruvate:ferredoxin 2-oxidoreductase (CoA-acetylating) (EC 1.2.7.-, 1.2.7.1), encoded by WP_094549680.1 or WP_094549682.1 or WP_094549678.1 or WP_094549684.1.
- 2-Phospho-D-glycerate ⇌ 3-Phosphoglycerate in the cytosol. 2-Phospho-D-glycerate 2,3-phosphomutase (EC 5.4.2.1, 5.4.2.11, 5.4.2.12), encoded by WP_094545715.1 or WP_094546654.1.
- Ethanol + NAD ⇌ NADH + H+ + Acetaldehyde in the cytosol. Ethanol:NAD+ oxidoreductase (EC 1.1.1.1, 1.1.1.71), encoded by WP_094549925.1 or WP_094551436.1 or WP_094550615.1 or WP_094550106.1 or WP_094552186.1 or WP_094549639.1 or WP_198543914.1.
- ATP + CoA + Acetate → PPi + AMP + Acetyl-CoA + H+ in the cytosol. Acetate:CoA ligase (AMP-forming) (EC 6.2.1.1), encoded by WP_094546083.1.

Genes: WP_094547777.1, WP_094545713.1, WP_094550834.1, WP_094550928.1, WP_094551900.1, WP_242965026.1, WP_094546555.1, WP_094546004.1, WP_094545715.1, WP_094546654.1, WP_094549925.1, WP_094551436.1, WP_094550615.1, WP_094550106.1, WP_094552186.1, WP_094549639.1, WP_198543914.1, WP_094551219.1, WP_094548758.1, WP_094551221.1, WP_094545716.1, WP_094546083.1, WP_094549680.1, WP_094549682.1, WP_094549678.1, WP_094549684.1